One subsystem of SRR9220158.asm1 (Gibbons-Lab/2021_microbiome_course_data), a genome-scale metabolic model of an organism or community that the file does not name: 38 reactions and 46 genes.
The model file names no subsystems; reactions are grouped by the subsystem or pathway that their identifiers have in BiGG, VMH, KEGG or MetaCyc, so a group may be only a fragment of its pathway.

- D-Alanyl-D-alanine + H2O -> 2 D-Alanine in the cytosol. D-alanine-D-alanine dipeptidase (EC 3.4.13.22), encoded by k141_24_6 or k141_77_113. Rhea 20661, 20662; KEGG R07651; MetaNetX MNXR95675.
- H2O + Two disacharide linked murein units, tripeptide crosslinked tetrapeptide (A2pm->D-ala) (middle of chain) -> Two linked disacharide tetrapeptide and tripeptide murein units (uncrosslinked, middle of chain) in the periplasm. Murein D,D-endopeptidase (murein3px4p) (periplasm), encoded by k141_137_165 or k141_144_116 or k141_144_75 or k141_147_91 or k141_208_248 or k141_208_45 or k141_77_119. MetaNetX MNXR101435.
- Two linked disacharide tetrapeptide and tripeptide murein units (uncrosslinked, middle of chain) -> N-Acetyl-D-glucosamine(anhydrous)N-Acetylmuramyl-tripeptide + N-Acetyl-D-glucosamine(anhydrous)N-Acetylmuramyl-tetrapeptide in the periplasm. Murein lytic transglycosylase (murein4p3p) (periplasm), encoded by k141_114_12 or k141_114_185 or k141_114_299 or k141_167_24 or k141_32_49 or k141_5_110 or k141_78_206 or k141_82_2. MetaNetX MNXR143246.
- N-Acetyl-D-glucosamine(anhydrous)N-Acetylmuramyl-tripeptide + H2O -> L-alanine-D-glutamate-meso-2,6-diaminoheptanedioate + N-Acetyl-D-glucosamine(anhydrous)N-Acetylmuramic acid in the periplasm. N-Acetyl-D-glucosamine(anhydrous)N-Acetylmuramyl-tripeptide amidase (periplasm), encoded by k141_114_184 or k141_147_9 or k141_181_157 or k141_219_72. MetaNetX MNXR95543.
- L-alanine-D-glutamate-meso-2,6-diaminoheptanedioate [periplasm] + ATP [cytosol] + H2O [cytosol] -> L-alanine-D-glutamate-meso-2,6-diaminoheptanedioate [cytosol] + ADP [cytosol] + H+ [cytosol] + Phosphate [cytosol]. Tripeptide (LalaDgluMdap) transport via ABC system (periplasm), encoded by k141_144_70 or k141_144_71 or k141_144_72 or k141_144_73 or (k141_144_70 and k141_144_71 and k141_144_72 and k141_144_73) or (k141_196_80 and k141_19_12 and k141_19_13 and k141_19_14 and k141_19_15) or (k141_19_12 and k141_19_13 and k141_19_14 and k141_19_15 and k141_19_16). MetaNetX MNXR94970.
- L-alanine-D-glutamate-meso-2,6-diaminoheptanedioate + H2O -> Meso-2,6-Diaminoheptanedioate + L-alanine-D-glutamate in the cytosol. L-alanyl-gamma-D-glutamyl-meso-diaminopimelate hydrolase, encoded by k141_196_84. MetaNetX MNXR101002.
- L-alanine-D-glutamate <-> L-alanine-L-glutamate in the cytosol. L-alanyl-gamma-glutamate epimerase (EC 5.1.1.20), encoded by k141_196_85. Rhea 28394, 28395; KEGG R10938; MetaNetX MNXR95690.
- L-alanine-L-glutamate + H2O -> L-Alanine + L-Glutamate in the cytosol. L-alanyl-gamma-L-glutamate peptidase (EC 3.4.13.18), encoded by k141_101_14 or k141_219_134 or k141_53_73. Rhea 29335, 29336; MetaNetX MNXR101011.
- L-alanine-D-glutamate-meso-2,6-diaminoheptanedioate + ATP + UDP-N-acetylmuramate -> ADP + H+ + Phosphate + UDP-N-acetylmuramoyl-L-alanyl-D-gamma-glutamyl-meso-2,6-diaminopimelate in the cytosol. UDP-N-acetylmuramate:L-alanyl-gamma-D-glutamyl-meso-diaminopimelate ligase, encoded by k141_101_40. MetaNetX MNXR143440.
- N-Acetyl-D-glucosamine(anhydrous)N-Acetylmuramic acid [periplasm] + H+ [periplasm] -> N-Acetyl-D-glucosamine(anhydrous)N-Acetylmuramic acid [cytosol] + H+ [cytosol]. GlcNAc-anhMurNAc transport in via proton symport (periplasm), encoded by k141_77_60. MetaNetX MNXR95555.
- N-Acetyl-D-glucosamine(anhydrous)N-Acetylmuramic acid + H2O -> N-Acetyl-D-glucosamine + 1,6-anhydrous-N-Acetylmuramate in the cytosol. N-Acetyl-D-glucosamine(anhydrous)N-Acetylmuramyl beta -1,4-N-acetylglucosaminidase, encoded by k141_77_92 or k141_82_12. MetaNetX MNXR95550.
- N-Acetyl-D-glucosamine + ATP -> N-Acetyl-D-glucosamine 6-phosphate + ADP + H+ in the cytosol. N-acetylglucosamine kinase (EC 2.7.1.59), encoded by k141_82_24. Rhea 17417, 17418; KEGG R01201; MetaNetX MNXR95249.
- 1,6-anhydrous-N-Acetylmuramate + ATP + H2O -> N-acetylmuramate 6-phosphate + ADP + H+ in the cytosol. 1,6-anhydrous-N-Acetylmuramate kinase, encoded by k141_208_30. MetaNetX MNXR95840.
- N-Acetyl-D-glucosamine(anhydrous)N-Acetylmuramyl-tripeptide [periplasm] + H+ [periplasm] -> N-Acetyl-D-glucosamine(anhydrous)N-Acetylmuramyl-tripeptide [cytosol] + H+ [cytosol]. GlcNAc-anhMurNAc tripeptide transport in via proton symport (periplasm), encoded by k141_77_60. MetaNetX MNXR95545.
- N-Acetyl-D-glucosamine(anhydrous)N-Acetylmuramyl-tripeptide + H2O -> L-alanine-D-glutamate-meso-2,6-diaminoheptanedioate + N-Acetyl-D-glucosamine(anhydrous)N-Acetylmuramic acid in the cytosol. N-Acetyl-D-glucosamine(anhydrous)N-Acetylmuramyl-tripeptide amidase, encoded by k141_114_184 or k141_78_91. MetaNetX MNXR95543.
- N-Acetyl-D-glucosamine(anhydrous)N-Acetylmuramyl-tripeptide + H2O -> N-Acetyl-D-glucosamine + 1,6-anhydrous-N-Acetylmuramyl-tripeptide in the cytosol. N-Acetyl-D-glucosamine(anhydrous)N-Acetylmuramyl-tripeptide beta -1,4-N-acetylglucosaminidase, encoded by k141_77_92 or k141_82_12. MetaNetX MNXR95544.
- 1,6-anhydrous-N-Acetylmuramyl-tripeptide + H2O -> L-alanine-D-glutamate-meso-2,6-diaminoheptanedioate + 1,6-anhydrous-N-Acetylmuramate in the cytosol. Anhydrous-N-Acetylmuramyl-tripeptide amidase, encoded by k141_114_184 or k141_78_91. MetaNetX MNXR95792.
- N-Acetyl-D-glucosamine(anhydrous)N-Acetylmuramyl-tetrapeptide + H2O -> L-alanine-D-glutamate-meso-2,6-diaminoheptanedioate-D-alanine + N-Acetyl-D-glucosamine(anhydrous)N-Acetylmuramic acid in the periplasm. N-Acetyl-D-glucosamine(anhydrous)N-Acetylmuramyl-tetrapeptide amidase (periplasm), encoded by k141_114_184 or k141_147_9 or k141_181_157 or k141_219_72. MetaNetX MNXR95546.
- L-alanine-D-glutamate-meso-2,6-diaminoheptanedioate-D-alanine + H2O -> L-alanine-D-glutamate-meso-2,6-diaminoheptanedioate + D-Alanine in the periplasm. Tetrapeptide L,D-carboxypeptidase (periplasm), encoded by k141_144_75. MetaNetX MNXR95049.
- L-alanine-D-glutamate-meso-2,6-diaminoheptanedioate-D-alanine [periplasm] + ATP [cytosol] + H2O [cytosol] -> L-alanine-D-glutamate-meso-2,6-diaminoheptanedioate-D-alanine [cytosol] + ADP [cytosol] + H+ [cytosol] + Phosphate [cytosol]. Tetrapeptide (LalaDgluMdapDala) transport via ABC system (periplasm), encoded by k141_144_70 or k141_144_71 or k141_144_72 or k141_144_73 or (k141_144_70 and k141_144_71 and k141_144_72 and k141_144_73) or (k141_19_12 and k141_19_13 and k141_19_14 and k141_19_15) or (k141_19_12 and k141_19_13 and k141_19_14 and k141_19_15 and k141_19_16). MetaNetX MNXR95050.
- L-alanine-D-glutamate-meso-2,6-diaminoheptanedioate-D-alanine + H2O -> L-alanine-D-glutamate-meso-2,6-diaminoheptanedioate + D-Alanine in the cytosol. Tetrapeptide L,D-carboxypeptidase, encoded by k141_32_50. MetaNetX MNXR95049.
- L-alanine-D-glutamate-meso-2,6-diaminoheptanedioate-D-alanine + ATP + UDP-N-acetylmuramate -> ADP + H+ + Phosphate + UDP-N-acetylmuramoyl-L-alanyl-D-gamma-glutamyl-meso-2,6-diaminopimelate-D-alanine in the cytosol. UDP-N-acetylmuramate:L-alanyl-gamma-D-glutamyl-meso-diaminopimelate-D-alanine ligase, encoded by k141_101_40. MetaNetX MNXR143441.
- H2O + UDP-N-acetylmuramoyl-L-alanyl-D-gamma-glutamyl-meso-2,6-diaminopimelate-D-alanine -> D-Alanine + UDP-N-acetylmuramoyl-L-alanyl-D-gamma-glutamyl-meso-2,6-diaminopimelate in the cytosol. UDP-N-acetylmuramoyl-L-alanyl-D-gamma-glutamyl-meso-2,6-diaminopimelate-D-alanine L,D-carboxypeptidase, encoded by k141_32_50. MetaNetX MNXR105116.
- N-Acetyl-D-glucosamine(anhydrous)N-Acetylmuramyl-tetrapeptide + H2O -> D-Alanine + N-Acetyl-D-glucosamine(anhydrous)N-Acetylmuramyl-tripeptide in the periplasm. N-Acetyl-D-glucosamine(anhydrous)N-Acetylmuramyl-tetrapeptide L,D-carboxypeptidase (periplasmic), encoded by k141_144_75. MetaNetX MNXR95547.
- N-Acetyl-D-glucosamine(anhydrous)N-Acetylmuramyl-tetrapeptide [periplasm] + H+ [periplasm] -> N-Acetyl-D-glucosamine(anhydrous)N-Acetylmuramyl-tetrapeptide [cytosol] + H+ [cytosol]. GlcNAc-anhMurNAc tetrapeptide transport in via proton symport (periplasm), encoded by k141_77_60. MetaNetX MNXR95549.
- N-Acetyl-D-glucosamine(anhydrous)N-Acetylmuramyl-tetrapeptide + H2O -> L-alanine-D-glutamate-meso-2,6-diaminoheptanedioate-D-alanine + N-Acetyl-D-glucosamine(anhydrous)N-Acetylmuramic acid in the cytosol. N-Acetyl-D-glucosamine(anhydrous)N-Acetylmuramyl-tetrapeptide amidase, encoded by k141_114_184 or k141_78_91. MetaNetX MNXR95546.
- N-Acetyl-D-glucosamine(anhydrous)N-Acetylmuramyl-tetrapeptide + H2O -> D-Alanine + N-Acetyl-D-glucosamine(anhydrous)N-Acetylmuramyl-tripeptide in the cytosol. N-Acetyl-D-glucosamine(anhydrous)N-Acetylmuramyl-tetrapeptide L,D-carboxypeptidase, encoded by k141_32_50. MetaNetX MNXR95547.
- N-Acetyl-D-glucosamine(anhydrous)N-Acetylmuramyl-tetrapeptide + H2O -> N-Acetyl-D-glucosamine + 1,6-anhydrous-N-Acetylmuramyl-tetrapeptide in the cytosol. N-Acetyl-D-glucosamine(anhydrous)N-Acetylmuramyl-tetrapeptide beta -1,4-N-acetylglucosaminidase, encoded by k141_77_92 or k141_82_12. MetaNetX MNXR95548.
- 1,6-anhydrous-N-Acetylmuramyl-tetrapeptide + H2O -> L-alanine-D-glutamate-meso-2,6-diaminoheptanedioate-D-alanine + 1,6-anhydrous-N-Acetylmuramate in the cytosol. Anhydrous-N-Acetylmuramyl-tetrapeptide amidase, encoded by k141_114_184 or k141_78_91. MetaNetX MNXR95793.
- 1,6-anhydrous-N-Acetylmuramyl-tetrapeptide + H2O -> D-Alanine + 1,6-anhydrous-N-Acetylmuramyl-tripeptide in the cytosol. Anhydrous-N-Acetylmuramyl-tetrapeptide L,D-carboxypeptidase, encoded by k141_32_50. MetaNetX MNXR95794.
- H2O + Two disacharide linked murein units, pentapeptide crosslinked tetrapeptide (A2pm->D-ala) (middle of chain) -> Two linked disacharide pentapeptide and tetrapeptide murein units (uncrosslinked, middle of chain) in the periplasm. Murein D,D-endopeptidase (murein5px4p) (periplasm), encoded by k141_137_165 or k141_144_116 or k141_144_75 or k141_147_91 or k141_208_248 or k141_208_45 or k141_77_119. MetaNetX MNXR101436.
- H2O + Three disacharide linked murein units (tetrapeptide crosslinked tetrapeptide (A2pm->D-ala) & tetrapeptide corsslinked tetrapeptide (A2pm->D-ala)) (middle of chain) -> Three disacharide linked murein units (tetrapeptide crosslinked tetrapeptide (A2pm->D-ala), one uncrosslinked tetrapaptide) (middle of chain) in the periplasm. Murein D,D-endopeptidase (murein4px4px4p) (periplasm), encoded by k141_137_165 or k141_144_116 or k141_144_75 or k141_147_91 or k141_208_248 or k141_208_45 or k141_77_119. MetaNetX MNXR143211.
- Three disacharide linked murein units (tetrapeptide crosslinked tetrapeptide (A2pm->D-ala), one uncrosslinked tetrapaptide) (middle of chain) -> N-Acetyl-D-glucosamine(anhydrous)N-Acetylmuramyl-tetrapeptide + Two disacharide linked murein units, tetrapeptide corsslinked tetrapeptide (A2pm->D-ala) (middle of chain) in the periplasm. Murein lytic transglycosylase (murein4px4p4p) (periplasm), encoded by k141_114_12 or k141_114_185 or k141_114_299 or k141_167_24 or k141_32_49 or k141_5_110 or k141_78_206 or k141_82_2. MetaNetX MNXR143248.
- H2O + Two disacharide linked murein units, tetrapeptide corsslinked tetrapeptide (A2pm->D-ala) (middle of chain) -> Two linked disacharide tetrapeptide murein units (uncrosslinked, middle of chain) in the periplasm. Murein D,D-endopeptidase (murein4px4p) (periplasm), encoded by k141_137_165 or k141_144_116 or k141_144_75 or k141_147_91 or k141_208_248 or k141_208_45 or k141_77_119. MetaNetX MNXR143210.
- Two linked disacharide tetrapeptide murein units (uncrosslinked, middle of chain) -> 2 N-Acetyl-D-glucosamine(anhydrous)N-Acetylmuramyl-tetrapeptide in the periplasm. Murein lytic transglycosylase (murein4p4p) (periplasm), encoded by k141_114_12 or k141_114_185 or k141_114_299 or k141_167_24 or k141_32_49 or k141_5_110 or k141_78_206 or k141_82_2. MetaNetX MNXR143245.
- H2O + Two disacharide linked murein units, tripeptide crosslinked tripeptide (A2pm->A2pm) (middle of chain) -> Two linked disacharide tripeptide murein units (uncrosslinked, middle of chain) in the periplasm. Murein L,D-endopeptidase (murein3px3p) (periplasm), encoded by k141_147_91 or k141_161_14 or k141_208_154 or k141_208_248. MetaNetX MNXR143242.
- Two linked disacharide tripeptide murein units (uncrosslinked, middle of chain) -> 2 N-Acetyl-D-glucosamine(anhydrous)N-Acetylmuramyl-tripeptide in the periplasm. Murein lytic transglycosylase (murein3p3p) (periplasm), encoded by k141_114_12 or k141_114_185 or k141_114_299 or k141_167_24 or k141_32_49 or k141_5_110 or k141_78_206 or k141_82_2. MetaNetX MNXR143247.
- H2O + Two disacharide linked murein units, pentapeptide corsslinked tripeptide (A2pm->A2pm) (middle of chain) -> Two linked disacharide pentapeptide and tripeptide murein units (uncrosslinked, middle of chain) in the periplasm. Murein L,D-endopeptidase (murein5px3p) (periplasm), encoded by k141_147_91 or k141_161_14 or k141_208_154 or k141_208_248. MetaNetX MNXR143243.

Subsystem: Murein Recycling